Oxidative Phosphorylation in an organism or community that the file does not name
Subsystem of SRR9274875.asm1 (Gibbons-Lab/2021_microbiome_course_data), a genome-scale metabolic model of an organism or community that the file does not name. It holds 13 reactions and 15 genes.
The model file names no subsystems; reactions are grouped by the subsystem or pathway that their identifiers have in BiGG, VMH, KEGG or MetaCyc, so a group may be only a fragment of its pathway.

- ADP [cytosol] + 4 H+ [periplasm] + Phosphate [cytosol] ⇌ ATP [cytosol] + H2O [cytosol] + 3 H+ [cytosol]. ATP synthase (four protons for one ATP) (periplasm) (EC 3.6.3.14), encoded by (k141_28_69 and k141_28_70) or (k141_28_69 and k141_28_71) or (k141_28_69 and k141_28_70 and k141_28_71).
- ATP [cytosol] + Calcium [extracellular space] + H2O [cytosol] → ADP [cytosol] + Calcium [cytosol] + H+ [cytosol] + Phosphate [cytosol]. Calcium transport via ABC system (EC 3.6.3.8), encoded by k141_39_15.
- H+ + Nicotinamide adenine dinucleotide - reduced + Ubiquinone-8 → Nicotinamide adenine dinucleotide + Ubiquinol-8 in the cytosol. NADH dehydrogenase (ubiquinone-8 ), encoded by k141_45_18.
- H+ + Nicotinamide adenine dinucleotide phosphate - reduced + Ubiquinone-8 → Nicotinamide adenine dinucleotide phosphate + Ubiquinol-8 in the cytosol. NADPH Quinone Reductase (Ubiquinone-8), encoded by k141_45_18.
- H+ + Menaquinone 8 + Nicotinamide adenine dinucleotide phosphate - reduced → Menaquinol 8 + Nicotinamide adenine dinucleotide phosphate in the cytosol. NADPH Quinone Reductase (Menaquinone-8), encoded by k141_35_62.
- Nicotinamide adenine dinucleotide + Nicotinamide adenine dinucleotide phosphate - reduced → Nicotinamide adenine dinucleotide - reduced + Nicotinamide adenine dinucleotide phosphate in the cytosol. NAD transhydrogenase (EC 1.6.1.1, 1.6.1.2, 1.6.1.3), encoded by k141_35_89 or (k141_35_87 and k141_35_89) or (k141_35_87 and k141_35_88 and k141_35_89).
- ATP + Phosphate → ADP + Diphosphate in the cytosol. Polyphosphate kinase, encoded by k141_0_163 or k141_42_29.
- ATP + Diphosphate → ADP + Inorganic triphosphate in the cytosol. Polyphosphate kinase, encoded by k141_0_163 or k141_42_29.
- Flavin adenine dinucleotide reduced + Ubiquinone-8 → Flavin adenine dinucleotide oxidized + Ubiquinol-8 in the cytosol. Succinate dehyrdogenase, encoded by k141_42_38 and k141_42_39.
- Ubiquinone-8 + Succinate → Fumarate + Ubiquinol-8 in the cytosol. Succinate dehydrogenase (irreversible), encoded by k141_42_39 or (k141_42_38 and k141_42_39).
- Ubiquinol-8 [cytosol] + Tetrathionate [periplasm] → 2 H+ [periplasm] + Ubiquinone-8 [cytosol] + 2 Thiosulfate [periplasm]. Tetrathionate Dehydrogenase ubiquinone 8  periplasm, no gene assigned.
- 2 H+ [periplasm] + Nicotinamide adenine dinucleotide - reduced [cytosol] + Nicotinamide adenine dinucleotide phosphate [cytosol] → 2 H+ [cytosol] + Nicotinamide adenine dinucleotide [cytosol] + Nicotinamide adenine dinucleotide phosphate - reduced [cytosol]. NAD(P) transhydrogenase (periplasm) (EC 1.6.1.1), encoded by k141_35_87 and k141_35_89.
- H+ + Nicotinamide adenine dinucleotide phosphate - reduced + Oxidized thioredoxin → Nicotinamide adenine dinucleotide phosphate + Reduced thioredoxin in the cytosol. Thioredoxin reductase (NADPH) (EC 1.6.4.5, 1.8.1.9), encoded by k141_0_13 or k141_10_13 or (k141_0_13 and k141_10_13).

Genes: k141_28_69, k141_28_70, k141_28_71, k141_39_15, k141_45_18, k141_35_62, k141_35_89, k141_35_87, k141_35_88, k141_0_163, k141_42_29, k141_42_38, k141_42_39, k141_0_13, k141_10_13